Phenylalanine, tyrosine and tryptophan biosynthesis in Escherichia coli OR:K5:H- (strain ABU 83972)
Subsystem of Path2Models BMID000000142341, a genome-scale metabolic model of Escherichia coli OR:K5:H- (strain ABU 83972). It holds 33 reactions and 41 genes.
The model assigns no subsystems; reactions are grouped by the KEGG pathway of their KEGG reaction, so a group may be only a fragment of its pathway. Arrows are two-way because the pipeline did not curate directions.

reaction | equation | compartment | EC | gene rule | PMID
MNXR5139_i: L-serine hydro-lyase [adding 1-C-(indol-3-yl)glycerol 3-phosphate; L-tryptophan and glyceraldehyde-3-phosphate-forming] | H2O + D-glyceraldehyde 3-phosphate + L-tryptophan zwitterion <=> L-serine + (1S,2R)-1-C-(indol-3-yl)glycerol 3-phosphate(2-) | intracellular | 4.2.1.20 | ECABU_c15410 or ECABU_c15420 or MetaCyc_GI9N_1507_MONOMER or MetaCyc_GI9N_1508_MONOMER | -
MNXR5141_i: (1S,2R)-1-C-(indol-3-yl)glycerol 3-phosphate D-glyceraldehyde-3-phosphate-lyase | indole + D-glyceraldehyde 3-phosphate <=> (1S,2R)-1-C-(indol-3-yl)glycerol 3-phosphate(2-) | intracellular | 4.1.2.8, 4.2.1.20 | ECABU_c15410 or MetaCyc_GI9N_1507_MONOMER or MetaCyc_GI9N_1508_MONOMER | -
MNXR3091_i: 1-(2-Carboxyphenylamino)-1-deoxy-D-ribulose-5-phosphate carboxy-lyase(cyclizing) | H(+) + 1-(2-carboxylatophenylamino)-1-deoxy-D-ribulose 5-phosphate(3-) <=> CO(2) + H2O + (1S,2R)-1-C-(indol-3-yl)glycerol 3-phosphate(2-) | intracellular | 4.1.1.48 | ECABU_c15430 or MetaCyc_GI9N_1509_MONOMER | -
MNXR4404_i: prephenate hydro-lyase (decarboxylating; phenylpyruvate-forming) | H(+) + prephenate <=> CO(2) + H2O + keto-phenylpyruvate | intracellular | 1.3.1.12, 4.2.1.51, 4.2.1.91 | ECABU_c29000 | -
MNXR8552_i: L-arogenate hydro-lyase (decarboxylating; L-phenylalanine-forming) | H(+) + L-arogenate(1-) <=> CO(2) + H2O + L-phenylalanine | intracellular | 4.2.1.51, 4.2.1.91 | ECABU_c29000 | -
MNXR4402_i: Prephenate:NAD+ oxidoreductase(decarboxylating) | prephenate + NAD(+) <=> NADH(2-) + CO(2) + 3-(4-hydroxyphenyl)pyruvate | intracellular | 1.3.1.12, 1.3.1.43, 1.3.1.52 | ECABU_c29010 | -
MNXR32524_i: L-tyrosine:2-oxoglutarate aminotransferase | 2-oxoglutarate + L-tyrosine zwitterion <=> 3-(4-hydroxyphenyl)pyruvate + L-glutamate | intracellular | 2.6.1.1, 2.6.1.5, 2.6.1.57, 2.6.1.9 | ECABU_c23490 or ECABU_c45850 | -
MNXR4403_i: Prephenate:NADP+ oxidoreductase(decarboxylating) | CO(2) + 3-(4-hydroxyphenyl)pyruvate + NADPH <=> NADP(+) + prephenate | intracellular | 1.3.1.13, 1.3.1.43 | ECABU_c29010 | -
MNXR55917_i: Shikimate:NADP+ 3-oxidoreductase | H(+) + NADPH + 3-Dehydroshikimate <=> NADP(+) + shikimate | intracellular | 1.1.1.25, 1.1.1.282 | ECABU_c19460 or ECABU_c36990 or MetaCyc_GI9N_1903_MONOMER or MetaCyc_GI9N_3598_MONOMER | -
MNXR8388_i: L-quinate:NADP+ 3-oxidoreductase | H(+) + (-)-3-dehydroquinate + NADPH <=> (-)-quinate + NADP(+) | intracellular | 1.1.1.282 | ECABU_c19460 | -
MNXR5878_i: L-quinate:NAD+ 3-oxidoreductase | H(+) + NADH(2-) + (-)-3-dehydroquinate <=> (-)-quinate + NAD(+) | intracellular | 1.1.1.24, 1.1.1.282 | ECABU_c19460 | -
MNXR56274_i: shikimate:NAD+ 3-oxidoreductase | H(+) + NADH(2-) + 3-Dehydroshikimate <=> shikimate + NAD(+) | intracellular | 1.1.1.-, 1.1.1.25, 1.1.1.282 | ECABU_c19460 or ECABU_c36990 | -
MNXR7121_i: L-phenylalanine:NAD+ oxidoreductase (deaminating) | H2O + NAD(+) + L-phenylalanine <=> H(+) + NADH(2-) + NH4(+) + keto-phenylpyruvate | intracellular | 1.4.1.20, 1.4.1.9 | ECABU_c23490 or ECABU_c45850 | -
MNXR729_i: chorismate pyruvate-lyase (amino-accepting; anthranilate-forming) | H(+) + anthranilate + H2O + pyruvate <=> NH4(+) + chorismate(2-) | intracellular | 4.1.3.27 | ECABU_c15440 or ECABU_c15450 | -
MNXR1160_i: 5-O-(1-Carboxyvinyl)-3-phosphoshikimate phosphate-lyase (chorismate-forming) | chorismate(2-) + phosphate <=> 5-O-(1-carboxylatovinyl)-3-phosphonatoshikimate | intracellular | 4.2.3.5 | ECABU_c26620 or MetaCyc_GI9N_2590_MONOMER | -
MNXR4464_i: Phosphoenolpyruvate:3-phosphoshikimate 5-O-(1-carboxyvinyl)-transferase | 3-phosphoshikimate + phosphoenolpyruvate <=> 5-O-(1-carboxylatovinyl)-3-phosphonatoshikimate + phosphate | intracellular | 2.5.1.19 | ECABU_c09460 or MetaCyc_GI9N_927_MONOMER | -
MNXR32743_i: Chorismate pyruvate-lyase (amino-accepting) | H(+) + anthranilate + pyruvate + L-glutamate <=> chorismate(2-) + L-glutamine zwitterion | intracellular | 4.1.3.27 | ECABU_c15440 or ECABU_c15450 or MetaCyc_GI9N_4442_MONOMER or MetaCyc_GI9N_1510_MONOMER or MetaCyc_GI9N_1511_MONOMER | -
MNXR1159_i: Chorismate pyruvatemutase | chorismate(2-) <=> prephenate | intracellular | 5.4.99.5 | ECABU_c29000 or ECABU_c29010 | -
MNXR8691_i: L-arogenate:2-oxoglutarate aminotransferase | oxaloacetate + L-arogenate(1-) <=> L-aspartate(1-) + prephenate | intracellular | 2.6.1.57, 2.6.1.78 | ECABU_c45850 | -
MNXR33976_i: L-arogenate:2-oxoglutarate aminotransferase | 2-oxoglutarate + L-arogenate(1-) <=> prephenate + L-glutamate | intracellular | 2.6.1.79 | ECABU_c45850 | -
MNXR32168_i: L-Phenylalanine:2-oxoglutarate aminotransferase | 2-oxoglutarate + L-phenylalanine <=> keto-phenylpyruvate + L-glutamate | intracellular | 2.6.1.1, 2.6.1.24, 2.6.1.42, 2.6.1.5, 2.6.1.57, 2.6.1.58, 2.6.1.60, 2.6.1.7, 2.6.1.9 | ECABU_c45850 or ECABU_c23490 or MetaCyc_GI9N_947_MONOMER or MetaCyc_GI9N_4463_MONOMER | -
MNXR10200_i: L-Phenylalanine:oxygen oxidoreductase (deaminating) | H2O + dioxygen + L-phenylalanine <=> NH4(+) + keto-phenylpyruvate + hydrogen peroxide | intracellular | 1.4.3.2 | ECABU_c23490 or ECABU_c45850 | -
MNXR14134_i: L-Tyrosine:oxygen oxidoreductase (deaminating) | H(+) + H2O + dioxygen + L-tyrosine zwitterion <=> H(+) + NH4(+) + 3-(4-hydroxyphenyl)pyruvate + hydrogen peroxide | intracellular | 1.4.3.2 | ECABU_c23490 or ECABU_c45850 | -
MNXR18726_i: L-tyrosine:pyruvate aminotransferase | pyruvate + L-tyrosine zwitterion <=> 3-(4-hydroxyphenyl)pyruvate + L-alanine zwitterion | intracellular | 2.6.1.58 | ECABU_c23490 or ECABU_c45850 | -
MNXR8072_i: L-phenylalanine:pyruvate aminotransferase | pyruvate + L-phenylalanine <=> keto-phenylpyruvate + L-alanine zwitterion | intracellular | 2.6.1.58 | ECABU_c23490 or ECABU_c45850 | -
MNXR4842_i: ATP:shikimate 3-phosphotransferase | H(+) + 3-phosphoshikimate + ADP <=> ATP + shikimate | intracellular | 2.7.1.71 | ECABU_c04660 or ECABU_c38080 or MetaCyc_GI9N_457_MONOMER or MetaCyc_GI9N_3702_MONOMER | -
MNXR59365_i: Shikimate:pyrroloquinoline-quinone 3-oxidoreductase | 3-Dehydroshikimate + pyrroloquinoline quinol(3-) <=> pyrroloquinoline quinone + shikimate | intracellular | 1.1.5.8, 1.1.99.25 | ECABU_c19460 or ECABU_c36990 | -
MNXR5140_i: L-serine hydro-lyase (adding indole; L-tryptophan-forming) | H2O + L-tryptophan zwitterion <=> indole + L-serine | intracellular | 4.2.1.122, 4.2.1.20 | ECABU_c15420 or ECABU_c15410 or MetaCyc_GI9N_1507_MONOMER or MetaCyc_GI9N_1508_MONOMER | -
MNXR1486_i: Phosphoenolpyruvate:D-erythrose-4-phosphate C-(1-carboxyvinyl)transferase (phosphate hydrolysing, 2-carboxy-2-oxoethyl-forming) | H2O + D-erythrose 4-phosphate(2-) + phosphoenolpyruvate <=> 7-phospho-2-dehydro-3-deoxy-D-arabino-heptonate + phosphate | intracellular | 2.5.1.54, 4.1.2.15 | ECABU_c07930 or ECABU_c11090 or ECABU_c19590 or ECABU_c29020 or MetaCyc_GI9N_777_MONOMER or MetaCyc_GI9N_1083_MONOMER or MetaCyc_GI9N_1916_MONOMER or MetaCyc_GI9N_2823_MONOMER | -
MNXR1594_i: 2-Dehydro-3-deoxy-D-arabino-heptonate 7-phosphate phosphate-lyase (cyclyzing) | (-)-3-dehydroquinate + phosphate <=> 7-phospho-2-dehydro-3-deoxy-D-arabino-heptonate | intracellular | 4.2.3.4, 4.6.1.3 | ECABU_c38070 or MetaCyc_GI9N_3701_MONOMER | -
MNXR55047_i: N-(5-Phospho-D-ribosyl)anthranilate:pyrophosphate phosphoribosyl-transferase | anthranilate + 5-phosphoribosyl diphosphate <=> diphosphate(3-) + N-(5-phosphonato-beta-D-ribosyl)anthranilate | intracellular | 2.4.2.18 | ECABU_c15440 | -
MNXR4422_i: N-(5-Phospho-beta-D-ribosyl)anthranilate ketol-isomerase | N-(5-phosphonato-beta-D-ribosyl)anthranilate <=> 1-(2-carboxylatophenylamino)-1-deoxy-D-ribulose 5-phosphate(3-) | intracellular | 5.3.1.24 | ECABU_c15430 | -
MNXR55233_i: 3-Dehydroquinate hydro-lyase | H2O + 3-Dehydroshikimate <=> (-)-3-dehydroquinate | intracellular | 4.2.1.10 | ECABU_c19470 or MetaCyc_GI9N_1904_MONOMER | -

Genes: ECABU_c15410, ECABU_c15420, MetaCyc_GI9N_1507_MONOMER, MetaCyc_GI9N_1508_MONOMER, ECABU_c23490, ECABU_c45850, MetaCyc_GI9N_947_MONOMER, MetaCyc_GI9N_4463_MONOMER, ECABU_c07930, ECABU_c11090, ECABU_c19590, ECABU_c29020, MetaCyc_GI9N_777_MONOMER, MetaCyc_GI9N_1083_MONOMER, MetaCyc_GI9N_1916_MONOMER, MetaCyc_GI9N_2823_MONOMER, ECABU_c19460, ECABU_c36990, MetaCyc_GI9N_1903_MONOMER, MetaCyc_GI9N_3598_MONOMER, ECABU_c26620, MetaCyc_GI9N_2590_MONOMER, ECABU_c15430, MetaCyc_GI9N_1509_MONOMER, ECABU_c15440, ECABU_c15450, MetaCyc_GI9N_4442_MONOMER, MetaCyc_GI9N_1510_MONOMER, MetaCyc_GI9N_1511_MONOMER, ECABU_c29000, ECABU_c29010, ECABU_c09460, MetaCyc_GI9N_927_MONOMER, ECABU_c04660, ECABU_c38080, MetaCyc_GI9N_457_MONOMER, MetaCyc_GI9N_3702_MONOMER, ECABU_c19470, MetaCyc_GI9N_1904_MONOMER, ECABU_c38070, MetaCyc_GI9N_3701_MONOMER